pcSecPichia_NG (edkerk/pcSecYeastSpecies): Reactions with no subsystem (part 32 of 116)
Organism: Komagataella phaffii GS115
18053 reactions and 849 genes.

6362. PAS_chr3_0215_degradation_misfolding_c
   PAS_chr3_0215_misfolding => PAS_chr3_0215_subunit  (cytoplasm)

6363. r_PAS_chr3_0215_subunit_degradation
   466 H2O + 466 ATP + PAS_chr3_0215_subunit => 466 H+ + 466 Phosphate + 9 L-Glutamine + 26 L-Glutamate + 466 ADP + 8 L-Methionine + 24 L-Serine + 11 L-Alanine + 26 L-Aspartate + 16 Glycine + 22 L-Asparagine + 21 L-Arginine + 9 L-Tryptophan + 27 L-Phenylalanine + 23 L-Lysine + 30 L-Tyrosine + 19 L-Threonine + 8 L-Cysteine + 21 L-Leucine + 11 L-Histidine + 18 L-Valine + 15 L-Proline + 16 L-Isoleucine  (cytoplasm)

6364. PAS_chr3_0215_COPII_TransM_ERGL1B_sec_Sec12p_Sar1p_Sec23p_Sec24p_Bet1p_Bos1p_complex Pre budding complex forming for soluble proteins
   H2O + GTP + PAS_chr3_0215 => Phosphate + H+ + GDP + PAS_chr3_0215_COP_coated  (endoplasmic reticulum)

6365. PAS_chr3_0215_COPII_TransM_ERGL1B_sec_Sec12p_Sar1p_Shl23p_Lst1p_Bet1p_Bos1p_complex Pre budding complex forming for soluble proteins
   H2O + GTP + PAS_chr3_0215 => Phosphate + H+ + GDP + PAS_chr3_0215_COP_coated  (endoplasmic reticulum)

6366. PAS_chr3_0215 Mature
   PAS_chr3_0215 => PAS_chr3_0215_mature  (Golgi)

6367. PAS chr3 0218 ERAD misfold sec Kar2p complex
   12 ATP + 12 H2O + PAS_chr3_0218 => 12 ADP + 12 Phosphate + 12 H+ + PAS_chr3_0218_misf  (endoplasmic reticulum)

6368. PAS_chr3_0218_ERAD2B
   PAS_chr3_0218_misf => PAS_chr3_0218_misf_G1  (endoplasmic reticulum)

6369. PAS_chr3_0218_ER no real function3
   PAS_chr3_0218_misf_G1 => PAS_chr3_0218_misf_G2  (endoplasmic reticulum)

6370. PAS_chr3_0218_ER no real function4
   PAS_chr3_0218_misf_G2 => PAS_chr3_0218_misf_G3  (endoplasmic reticulum)

6371. PAS chr3 0218 GPImisfoldII
   PAS_chr3_0218_misf_G3 => PAS_chr3_0218_misf_G4  (endoplasmic reticulum)

6372. PAS chr3 0218 sec Ubc6p Ubc7p Hrd1p Hrd3p Der1p complex
   PAS_chr3_0218_misf_G4 => PAS_chr3_0218_misf_G5  (endoplasmic reticulum)

6373. PAS_chr3_0218_ERADM2_sec_Ubc6p_Ubc7p_Doa10p_complex
   PAS_chr3_0218_misf_G4 => PAS_chr3_0218_misf_G5  (endoplasmic reticulum)

6374. PAS_chr3_0218_cycle_accumulation
   PAS_chr3_0218_misf => PAS_chr3_0218_misf2  (endoplasmic reticulum)

6375. PAS chr3 0218 cycle accumulation sec acc kar2p complex
   120 ATP + 120 H2O + PAS_chr3_0218_misf2 => 120 ADP + 120 Phosphate + 120 H+ + PAS_chr3_0218_misfolding_acc  (endoplasmic reticulum)

6376. PAS chr3 0218 ERAD sec Dsk2p Rad23p Uba1p complex
   PAS_chr3_0218_misf_G6 => PAS_chr3_0218_misfolding  (cytoplasm)

6377. PAS_chr3_0218_degradation_misfolding_c
   PAS_chr3_0218_misfolding => PAS_chr3_0218_subunit  (cytoplasm)

6378. r_PAS_chr3_0218_subunit_degradation
   598 H2O + 598 ATP + PAS_chr3_0218_subunit => 598 H+ + 598 Phosphate + 14 L-Glutamine + 23 L-Glutamate + 598 ADP + 6 L-Methionine + 31 L-Serine + 15 L-Alanine + 17 L-Aspartate + 27 Glycine + 21 L-Asparagine + 28 L-Arginine + 5 L-Tryptophan + 26 L-Phenylalanine + 31 L-Lysine + 22 L-Tyrosine + 26 L-Threonine + 5 L-Cysteine + 49 L-Leucine + 17 L-Histidine + 34 L-Valine + 27 L-Proline + 37 L-Isoleucine  (cytoplasm)

6379. PAS_chr3_0218_COPII_TransM_ERGL1B_sec_Sec12p_Sar1p_Sec23p_Sec24p_Bet1p_Bos1p_complex Pre budding complex forming for soluble proteins
   H2O + GTP + PAS_chr3_0218 => Phosphate + H+ + GDP + PAS_chr3_0218_COP_coated  (endoplasmic reticulum)

6380. PAS_chr3_0218_COPII_TransM_ERGL1B_sec_Sec12p_Sar1p_Shl23p_Lst1p_Bet1p_Bos1p_complex Pre budding complex forming for soluble proteins
   H2O + GTP + PAS_chr3_0218 => Phosphate + H+ + GDP + PAS_chr3_0218_COP_coated  (endoplasmic reticulum)

6381. PAS_chr3_0218 Mature
   PAS_chr3_0218 => PAS_chr3_0218_mature  (Golgi)

6382. PAS_chr3_0222_degradation_misfolding_c
   PAS_chr3_0222_misfolding => PAS_chr3_0222_subunit  (cytoplasm)

6383. r_PAS_chr3_0222_subunit_degradation
   270 H2O + 270 ATP + PAS_chr3_0222_subunit => 270 H+ + 270 Phosphate + 7 L-Glutamine + 8 L-Glutamate + 270 ADP + 4 L-Methionine + 15 L-Serine + 16 L-Alanine + 2 L-Aspartate + 9 Glycine + 8 L-Asparagine + 7 L-Arginine + 7 L-Tryptophan + 12 L-Phenylalanine + 10 L-Lysine + 16 L-Tyrosine + 17 L-Threonine + L-Cysteine + 24 L-Leucine + L-Histidine + 22 L-Valine + 11 L-Proline + 12 L-Isoleucine  (cytoplasm)

6384. PAS chr3 0222 OG M1 GLOG Golgi O linked manosylation I sec KTR complex
   2 GDP-D-mannose + PAS_chr3_0222_OG_M1 => 2 GDP + PAS_chr3_0222_OG_M1_GOG_G1  (Golgi)

6385. PAS_chr3_0222_OG_M1_GOG_G1 Mature
   PAS_chr3_0222_OG_M1_GOG_G1 => PAS_chr3_0222_OG_M1_GOG_G1_mature  (Golgi)

6386. PAS_chr3_0225 folding into p
   PAS_chr3_0225_peptide => PAS_chr3_0225_folding  (peroxisome)

6387. PAS_chr3_0225 Misfolding
   PAS_chr3_0225_folding => PAS_chr3_0225_misfolding  (peroxisome)

6388. PAS_chr3_0225 Misfolding
   PAS_chr3_0225_misfolding => PAS_chr3_0225_subunit  (peroxisome)

6389. PAS_chr3_0226 folding into vm
   PAS_chr3_0226_peptide => PAS_chr3_0226_folding  (vacuolar membrane)

6390. PAS_chr3_0226 Misfolding
   PAS_chr3_0226_folding => PAS_chr3_0226_misfolding  (vacuolar membrane)

6391. PAS_chr3_0226 Misfolding
   PAS_chr3_0226_misfolding => PAS_chr3_0226_subunit  (vacuolar membrane)

6392. PAS chr3 0236 ERAD misfold sec Kar2p complex
   8 ATP + 8 H2O + PAS_chr3_0236 => 8 ADP + 8 Phosphate + 8 H+ + PAS_chr3_0236_misf  (endoplasmic reticulum)

6393. PAS_chr3_0236_ERAD2B
   PAS_chr3_0236_misf => PAS_chr3_0236_misf_G1  (endoplasmic reticulum)

6394. PAS_chr3_0236_ER no real function3
   PAS_chr3_0236_misf_G1 => PAS_chr3_0236_misf_G2  (endoplasmic reticulum)

6395. PAS_chr3_0236_ER no real function4
   PAS_chr3_0236_misf_G2 => PAS_chr3_0236_misf_G3  (endoplasmic reticulum)

6396. PAS chr3 0236 GPImisfoldII
   PAS_chr3_0236_misf_G3 => PAS_chr3_0236_misf_G4  (endoplasmic reticulum)

6397. PAS chr3 0236 sec Ubc6p Ubc7p Hrd1p Hrd3p Der1p complex
   PAS_chr3_0236_misf_G4 => PAS_chr3_0236_misf_G5  (endoplasmic reticulum)

6398. PAS_chr3_0236_ERADM2_sec_Ubc6p_Ubc7p_Doa10p_complex
   PAS_chr3_0236_misf_G4 => PAS_chr3_0236_misf_G5  (endoplasmic reticulum)

6399. PAS_chr3_0236_cycle_accumulation
   PAS_chr3_0236_misf => PAS_chr3_0236_misf2  (endoplasmic reticulum)

6400. PAS chr3 0236 cycle accumulation sec acc kar2p complex
   80 ATP + 80 H2O + PAS_chr3_0236_misf2 => 80 ADP + 80 Phosphate + 80 H+ + PAS_chr3_0236_misfolding_acc  (endoplasmic reticulum)

6401. PAS chr3 0236 ERAD sec Dsk2p Rad23p Uba1p complex
   PAS_chr3_0236_misf_G6 => PAS_chr3_0236_misfolding  (cytoplasm)

6402. PAS_chr3_0236_degradation_misfolding_c
   PAS_chr3_0236_misfolding => PAS_chr3_0236_subunit  (cytoplasm)

6403. r_PAS_chr3_0236_subunit_degradation
   401 H2O + 401 ATP + PAS_chr3_0236_subunit => 401 H+ + 401 Phosphate + 9 L-Glutamine + 10 L-Glutamate + 401 ADP + 4 L-Methionine + 12 L-Serine + 24 L-Alanine + 7 L-Aspartate + 20 Glycine + 8 L-Asparagine + 12 L-Arginine + 8 L-Tryptophan + 26 L-Phenylalanine + 15 L-Lysine + 22 L-Tyrosine + 25 L-Threonine + 3 L-Cysteine + 41 L-Leucine + 10 L-Histidine + 22 L-Valine + 10 L-Proline + 22 L-Isoleucine  (cytoplasm)

6404. PAS_chr3_0236_COPII_TransM_ERGL1B_sec_Sec12p_Sar1p_Sec23p_Sec24p_Bet1p_Bos1p_complex Pre budding complex forming for soluble proteins
   H2O + GTP + PAS_chr3_0236 => Phosphate + H+ + GDP + PAS_chr3_0236_COP_coated  (endoplasmic reticulum)

6405. PAS_chr3_0236_COPII_TransM_ERGL1B_sec_Sec12p_Sar1p_Shl23p_Lst1p_Bet1p_Bos1p_complex Pre budding complex forming for soluble proteins
   H2O + GTP + PAS_chr3_0236 => Phosphate + H+ + GDP + PAS_chr3_0236_COP_coated  (endoplasmic reticulum)

6406. PAS_chr3_0236 Mature
   PAS_chr3_0236 => PAS_chr3_0236_mature  (Golgi)

6407. PAS_chr3_0244 folding into n
   PAS_chr3_0244_peptide => PAS_chr3_0244_folding  (nucleus)

6408. PAS_chr3_0244 Misfolding
   PAS_chr3_0244_folding => PAS_chr3_0244_misfolding  (nucleus)

6409. PAS_chr3_0244 Misfolding
   PAS_chr3_0244_misfolding => PAS_chr3_0244_subunit  (nucleus)

6410. PAS_chr3_0252_degradation_misfolding_c
   PAS_chr3_0252_misfolding => PAS_chr3_0252_subunit  (cytoplasm)

6411. r_PAS_chr3_0252_subunit_degradation
   565 H2O + 565 ATP + PAS_chr3_0252_subunit => 565 H+ + 565 Phosphate + 11 L-Glutamine + 18 L-Glutamate + 565 ADP + 9 L-Methionine + 27 L-Serine + 18 L-Alanine + 24 L-Aspartate + 34 Glycine + 27 L-Asparagine + 19 L-Arginine + 7 L-Tryptophan + 21 L-Phenylalanine + 22 L-Lysine + 22 L-Tyrosine + 24 L-Threonine + 4 L-Cysteine + 56 L-Leucine + 16 L-Histidine + 32 L-Valine + 15 L-Proline + 30 L-Isoleucine  (cytoplasm)

6412. PAS chr3 0252 M8 GLNG Golgi N linked glycosylation I sec ManI complex
   3 H2O + PAS_chr3_0252_M8 => 3 man + PAS_chr3_0252_M8_M5  (Golgi)

6413. PAS chr3 0252 M8 GLNG Golgi N linked glycosylation II sec ManII complex
   H2O + PAS_chr3_0252_M8_M5 => man + PAS_chr3_0252_M8_M3  (Golgi)

6414. PAS chr3 0252 M8 GLNG Golgi N linked glycosylation III sec GnTI complex
   UDP-N-acetyl-D-glucosamine + PAS_chr3_0252_M8_M3 => H+ + UDP C9H11N2O12P2 + PAS_chr3_0252_M8_GNG_M3GNA3  (Golgi)

6415. PAS chr3 0252 M8 GLNG Golgi N linked glycosylation II sec GnTII complex
   UDP-N-acetyl-D-glucosamine + PAS_chr3_0252_M8_GNG_M3GNA3 => H+ + UDP C9H11N2O12P2 + PAS_chr3_0252_M8_GNG_M3GNA4  (Golgi)

6416. PAS chr3 0252 M8 GLNG Golgi N linked glycosylation II sec GalT complex
   2 UDPgalactose + PAS_chr3_0252_M8_GNG_M3GNA4 => 2 UDP C9H11N2O12P2 + PAS_chr3_0252_M8_GNG_M3GNA4G2  (Golgi)

6417. PAS chr3 0252 M8 GLNG Golgi N linked glycosylation II sec SiaT complex
   2 cmpacnam + PAS_chr3_0252_M8_GNG_M3GNA4G2 => 2 CMP C9H12N3O8P + PAS_chr3_0252_M8_GNG_M3GNA4G2S2  (Golgi)

6418. PAS_chr3_0252_M8_GNG_M3GNA4G2S2 Mature
   PAS_chr3_0252_M8_GNG_M3GNA4G2S2 => PAS_chr3_0252_M8_GNG_M3GNA4G2S2_mature  (Golgi)

6419. PAS_chr3_0255 folding into m
   PAS_chr3_0255_peptide => PAS_chr3_0255_folding  (mitochondrion)

6420. PAS_chr3_0255 Misfolding
   PAS_chr3_0255_folding => PAS_chr3_0255_misfolding  (mitochondrion)

6421. PAS_chr3_0255 Misfolding
   PAS_chr3_0255_misfolding => PAS_chr3_0255_subunit  (mitochondrion)

6422. PAS_chr3_0264 folding into m
   PAS_chr3_0264_peptide => PAS_chr3_0264_folding  (mitochondrion)

6423. PAS_chr3_0264 Misfolding
   PAS_chr3_0264_folding => PAS_chr3_0264_misfolding  (mitochondrion)

6424. PAS_chr3_0264 Misfolding
   PAS_chr3_0264_misfolding => PAS_chr3_0264_subunit  (mitochondrion)

6425. PAS chr3 0271 ERAD misfold sec Kar2p complex
   14 ATP + 14 H2O + PAS_chr3_0271 => 14 ADP + 14 Phosphate + 14 H+ + PAS_chr3_0271_misf  (endoplasmic reticulum)

6426. PAS_chr3_0271_ERAD2B
   PAS_chr3_0271_misf => PAS_chr3_0271_misf_G1  (endoplasmic reticulum)

6427. PAS_chr3_0271_ER no real function3
   PAS_chr3_0271_misf_G1 => PAS_chr3_0271_misf_G2  (endoplasmic reticulum)

6428. PAS_chr3_0271_ER no real function4
   PAS_chr3_0271_misf_G2 => PAS_chr3_0271_misf_G3  (endoplasmic reticulum)

6429. PAS chr3 0271 GPImisfoldII
   PAS_chr3_0271_misf_G3 => PAS_chr3_0271_misf_G4  (endoplasmic reticulum)

6430. PAS chr3 0271 sec Ubc6p Ubc7p Hrd1p Hrd3p Der1p complex
   PAS_chr3_0271_misf_G4 => PAS_chr3_0271_misf_G5  (endoplasmic reticulum)

6431. PAS_chr3_0271_ERADM2_sec_Ubc6p_Ubc7p_Doa10p_complex
   PAS_chr3_0271_misf_G4 => PAS_chr3_0271_misf_G5  (endoplasmic reticulum)

6432. PAS_chr3_0271_cycle_accumulation
   PAS_chr3_0271_misf => PAS_chr3_0271_misf2  (endoplasmic reticulum)

6433. PAS chr3 0271 cycle accumulation sec acc kar2p complex
   140 ATP + 140 H2O + PAS_chr3_0271_misf2 => 140 ADP + 140 Phosphate + 140 H+ + PAS_chr3_0271_misfolding_acc  (endoplasmic reticulum)

6434. PAS chr3 0271 ERAD sec Dsk2p Rad23p Uba1p complex
   PAS_chr3_0271_misf_G6 => PAS_chr3_0271_misfolding  (cytoplasm)

6435. PAS_chr3_0271_degradation_misfolding_c
   PAS_chr3_0271_misfolding => PAS_chr3_0271_subunit  (cytoplasm)

6436. r_PAS_chr3_0271_subunit_degradation
   703 H2O + 703 ATP + PAS_chr3_0271_subunit => 703 H+ + 703 Phosphate + 16 L-Glutamine + 24 L-Glutamate + 703 ADP + 10 L-Methionine + 39 L-Serine + 30 L-Alanine + 21 L-Aspartate + 29 Glycine + 24 L-Asparagine + 21 L-Arginine + 13 L-Tryptophan + 38 L-Phenylalanine + 47 L-Lysine + 28 L-Tyrosine + 35 L-Threonine + 5 L-Cysteine + 58 L-Leucine + 8 L-Histidine + 30 L-Valine + 21 L-Proline + 45 L-Isoleucine  (cytoplasm)

6437. PAS_chr3_0271_COPII_TransM_ERGL1B_sec_Sec12p_Sar1p_Sec23p_Sec24p_Bet1p_Bos1p_complex Pre budding complex forming for soluble proteins
   H2O + GTP + PAS_chr3_0271 => Phosphate + H+ + GDP + PAS_chr3_0271_COP_coated  (endoplasmic reticulum)

6438. PAS_chr3_0271_COPII_TransM_ERGL1B_sec_Sec12p_Sar1p_Shl23p_Lst1p_Bet1p_Bos1p_complex Pre budding complex forming for soluble proteins
   H2O + GTP + PAS_chr3_0271 => Phosphate + H+ + GDP + PAS_chr3_0271_COP_coated  (endoplasmic reticulum)

6439. PAS_chr3_0271 Mature
   PAS_chr3_0271 => PAS_chr3_0271_mature  (Golgi)

6440. PAS chr3 0282 ERAD misfold sec Kar2p complex
   17 ATP + 17 H2O + PAS_chr3_0282 => 17 ADP + 17 Phosphate + 17 H+ + PAS_chr3_0282_misf  (endoplasmic reticulum)

6441. PAS_chr3_0282_ERAD2B
   PAS_chr3_0282_misf => PAS_chr3_0282_misf_G1  (endoplasmic reticulum)

6442. PAS_chr3_0282_ER no real function3
   PAS_chr3_0282_misf_G1 => PAS_chr3_0282_misf_G2  (endoplasmic reticulum)

6443. PAS_chr3_0282_ER no real function4
   PAS_chr3_0282_misf_G2 => PAS_chr3_0282_misf_G3  (endoplasmic reticulum)

6444. PAS chr3 0282 GPImisfoldII
   PAS_chr3_0282_misf_G3 => PAS_chr3_0282_misf_G4  (endoplasmic reticulum)

6445. PAS_chr3_0282_Survaliancecplx formation of misfoled protein_Yos9p_Hrd3p_Hrd1p_Usa1p_Der1p
   PAS_chr3_0282_misf_G4 => PAS_chr3_0282_misf_G5  (endoplasmic reticulum)

6446. PAS_chr3_0282_cycle_accumulation
   PAS_chr3_0282_misf => PAS_chr3_0282_misf2  (endoplasmic reticulum)

6447. PAS chr3 0282 cycle accumulation sec acc kar2p complex
   170 ATP + 170 H2O + PAS_chr3_0282_misf2 => 170 ADP + 170 Phosphate + 170 H+ + PAS_chr3_0282_misfolding_acc  (endoplasmic reticulum)

6448. PAS chr3 0282 ERAD sec Dsk2p Rad23p Uba1p complex
   PAS_chr3_0282_misf_G6 => PAS_chr3_0282_misfolding  (cytoplasm)

6449. PAS_chr3_0282_degradation_misfolding_c
   PAS_chr3_0282_misfolding => PAS_chr3_0282_subunit  (cytoplasm)

6450. r_PAS_chr3_0282_subunit_degradation
   848 H2O + 848 ATP + PAS_chr3_0282_subunit => 848 H+ + 848 Phosphate + 17 L-Glutamine + 23 L-Glutamate + 848 ADP + 24 L-Methionine + 57 L-Serine + 58 L-Alanine + 19 L-Aspartate + 57 Glycine + 18 L-Asparagine + 13 L-Arginine + 15 L-Tryptophan + 38 L-Phenylalanine + 25 L-Lysine + 32 L-Tyrosine + 48 L-Threonine + 12 L-Cysteine + 69 L-Leucine + 13 L-Histidine + 46 L-Valine + 20 L-Proline + 50 L-Isoleucine  (cytoplasm)

6451. PAS_chr3_0282_COPII_TransM_ERGL1B_sec_Sec12p_Sar1p_Sec23p_Sec24p_Bet1p_Bos1p_complex Pre budding complex forming for soluble proteins
   H2O + GTP + PAS_chr3_0282 => Phosphate + H+ + GDP + PAS_chr3_0282_COP_coated  (endoplasmic reticulum)

6452. PAS_chr3_0282_COPII_TransM_ERGL1B_sec_Sec12p_Sar1p_Shl23p_Lst1p_Bet1p_Bos1p_complex Pre budding complex forming for soluble proteins
   H2O + GTP + PAS_chr3_0282 => Phosphate + H+ + GDP + PAS_chr3_0282_COP_coated  (endoplasmic reticulum)

6453. PAS_chr3_0282 Mature
   PAS_chr3_0282 => PAS_chr3_0282_mature  (Golgi)

6454. PAS chr3 0291 GPI G6 ERAD sec Dsk2p Rad23p Uba1p complex
   PAS_chr3_0291_GPI_G6_misf_G6 => PAS_chr3_0291_misfolding  (cytoplasm)

6455. PAS_chr3_0291_degradation_misfolding_c
   PAS_chr3_0291_misfolding => PAS_chr3_0291_subunit  (cytoplasm)

6456. r_PAS_chr3_0291_subunit_degradation
   474 H2O + 474 ATP + PAS_chr3_0291_subunit => 474 H+ + 474 Phosphate + 11 L-Glutamine + 6 L-Glutamate + 474 ADP + 14 L-Methionine + 23 L-Serine + 31 L-Alanine + 16 L-Aspartate + 30 Glycine + 13 L-Asparagine + 18 L-Arginine + 11 L-Tryptophan + 17 L-Phenylalanine + 20 L-Lysine + 16 L-Tyrosine + 20 L-Threonine + 6 L-Cysteine + 48 L-Leucine + 5 L-Histidine + 21 L-Valine + 17 L-Proline + 23 L-Isoleucine  (cytoplasm)

6457. PAS_chr3_0291_GPI_G6 Mature
   PAS_chr3_0291_GPI_G6 => PAS_chr3_0291_GPI_G6_mature  (Golgi)

6458. PAS_chr3_0295 folding into vm
   PAS_chr3_0295_peptide => PAS_chr3_0295_folding  (vacuolar membrane)

6459. PAS_chr3_0295 Misfolding
   PAS_chr3_0295_folding => PAS_chr3_0295_misfolding  (vacuolar membrane)

6460. PAS_chr3_0295 Misfolding
   PAS_chr3_0295_misfolding => PAS_chr3_0295_subunit  (vacuolar membrane)

6461. PAS chr3 0305 ERAD misfold sec Kar2p complex
   8 ATP + 8 H2O + PAS_chr3_0305 => 8 ADP + 8 Phosphate + 8 H+ + PAS_chr3_0305_misf  (endoplasmic reticulum)

6462. PAS_chr3_0305_ERAD2B
   PAS_chr3_0305_misf => PAS_chr3_0305_misf_G1  (endoplasmic reticulum)

6463. PAS_chr3_0305_ER no real function3
   PAS_chr3_0305_misf_G1 => PAS_chr3_0305_misf_G2  (endoplasmic reticulum)

6464. PAS_chr3_0305_ER no real function4
   PAS_chr3_0305_misf_G2 => PAS_chr3_0305_misf_G3  (endoplasmic reticulum)

6465. PAS chr3 0305 GPImisfoldII
   PAS_chr3_0305_misf_G3 => PAS_chr3_0305_misf_G4  (endoplasmic reticulum)

6466. PAS_chr3_0305_Survaliancecplx formation of misfoled protein_Yos9p_Hrd3p_Hrd1p_Usa1p_Der1p
   PAS_chr3_0305_misf_G4 => PAS_chr3_0305_misf_G5  (endoplasmic reticulum)

6467. PAS_chr3_0305_cycle_accumulation
   PAS_chr3_0305_misf => PAS_chr3_0305_misf2  (endoplasmic reticulum)

6468. PAS chr3 0305 cycle accumulation sec acc kar2p complex
   80 ATP + 80 H2O + PAS_chr3_0305_misf2 => 80 ADP + 80 Phosphate + 80 H+ + PAS_chr3_0305_misfolding_acc  (endoplasmic reticulum)

6469. PAS chr3 0305 ERAD sec Dsk2p Rad23p Uba1p complex
   PAS_chr3_0305_misf_G6 => PAS_chr3_0305_misfolding  (cytoplasm)

6470. PAS_chr3_0305_degradation_misfolding_c
   PAS_chr3_0305_misfolding => PAS_chr3_0305_subunit  (cytoplasm)

6471. r_PAS_chr3_0305_subunit_degradation
   405 H2O + 405 ATP + PAS_chr3_0305_subunit => 405 H+ + 405 Phosphate + 8 L-Glutamine + 10 L-Glutamate + 405 ADP + 8 L-Methionine + 20 L-Serine + 17 L-Alanine + 21 L-Aspartate + 16 Glycine + 15 L-Asparagine + 14 L-Arginine + 6 L-Tryptophan + 16 L-Phenylalanine + 25 L-Lysine + 14 L-Tyrosine + 15 L-Threonine + 3 L-Cysteine + 42 L-Leucine + 10 L-Histidine + 25 L-Valine + 11 L-Proline + 17 L-Isoleucine  (cytoplasm)

6472. PAS_chr3_0305_s_COPII_normal_ERGL1A_sec_Sec12p_Sar1p_Sec23p_Sec24p_Erv29p_Bet1p_Bos1p_complex Pre budding complex forming for soluble proteins
   H2O + GTP + PAS_chr3_0305 => Phosphate + H+ + GDP + PAS_chr3_0305_COP_coated  (endoplasmic reticulum)

6473. PAS_chr3_0305_s_COPII_normal_ERGL1A_sec_Sec12p_Sar1p_Shl23p_Lst1p_Erv29p_Bet1p_Bos1p_complex Pre budding complex forming for soluble proteins
   H2O + GTP + PAS_chr3_0305 => Phosphate + H+ + GDP + PAS_chr3_0305_COP_coated  (endoplasmic reticulum)

6474. PAS_chr3_0305 Mature
   PAS_chr3_0305 => PAS_chr3_0305_mature  (Golgi)

6475. PAS_chr3_0305_mature_GLER3_final demand
   PAS_chr3_0305_mature => PAS_chr3_0305_folding  (endoplasmic reticulum)

6476. PAS chr3 0306 GPI G6 ERAD sec Dsk2p Rad23p Uba1p complex
   PAS_chr3_0306_GPI_G6_misf_G6 => PAS_chr3_0306_misfolding  (cytoplasm)

6477. PAS_chr3_0306_degradation_misfolding_c
   PAS_chr3_0306_misfolding => PAS_chr3_0306_subunit  (cytoplasm)

6478. r_PAS_chr3_0306_subunit_degradation
   750 H2O + 750 ATP + PAS_chr3_0306_subunit => 750 H+ + 750 Phosphate + 11 L-Glutamine + 38 L-Glutamate + 750 ADP + 14 L-Methionine + 49 L-Serine + 33 L-Alanine + 36 L-Aspartate + 31 Glycine + 36 L-Asparagine + 29 L-Arginine + 6 L-Tryptophan + 26 L-Phenylalanine + 33 L-Lysine + 34 L-Tyrosine + 33 L-Threonine + 17 L-Cysteine + 43 L-Leucine + 7 L-Histidine + 36 L-Valine + 30 L-Proline + 36 L-Isoleucine  (cytoplasm)

6479. PAS_chr3_0306_GPI_G6 Mature
   PAS_chr3_0306_GPI_G6 => PAS_chr3_0306_GPI_G6_mature  (Golgi)

6480. PAS_chr3_0317_degradation_misfolding_c
   PAS_chr3_0317_misfolding => PAS_chr3_0317_subunit  (cytoplasm)

6481. r_PAS_chr3_0317_subunit_degradation
   574 H2O + 574 ATP + PAS_chr3_0317_subunit => 574 H+ + 574 Phosphate + 12 L-Glutamine + 32 L-Glutamate + 574 ADP + 10 L-Methionine + 27 L-Serine + 22 L-Alanine + 31 L-Aspartate + 20 Glycine + 17 L-Asparagine + 20 L-Arginine + 3 L-Tryptophan + 23 L-Phenylalanine + 30 L-Lysine + 19 L-Tyrosine + 23 L-Threonine + 10 L-Cysteine + 54 L-Leucine + 12 L-Histidine + 29 L-Valine + 19 L-Proline + 30 L-Isoleucine  (cytoplasm)

6482. PAS chr3 0317 OG M1 GLOG Golgi O linked manosylation I sec KTR complex
   4 GDP-D-mannose + PAS_chr3_0317_OG_M1 => 4 GDP + PAS_chr3_0317_OG_M1_GOG_G1  (Golgi)

6483. PAS_chr3_0317_OG_M1_GOG_G1 Mature
   PAS_chr3_0317_OG_M1_GOG_G1 => PAS_chr3_0317_OG_M1_GOG_G1_mature  (Golgi)

6484. PAS_chr3_0317_OG_M1_GOG_G1_mature_GLER3_final demand
   PAS_chr3_0317_mature => PAS_chr3_0317_folding  (endoplasmic reticulum)

6485. PAS_chr3_0357_degradation_misfolding_c
   PAS_chr3_0357_misfolding => PAS_chr3_0357_subunit  (cytoplasm)

6486. r_PAS_chr3_0357_subunit_degradation
   634 H2O + 634 ATP + PAS_chr3_0357_subunit => 634 H+ + 634 Phosphate + 12 L-Glutamine + 21 L-Glutamate + 634 ADP + 10 L-Methionine + 31 L-Serine + 35 L-Alanine + 22 L-Aspartate + 35 Glycine + 27 L-Asparagine + 26 L-Arginine + 11 L-Tryptophan + 28 L-Phenylalanine + 24 L-Lysine + 18 L-Tyrosine + 27 L-Threonine + 7 L-Cysteine + 54 L-Leucine + 10 L-Histidine + 30 L-Valine + 27 L-Proline + 34 L-Isoleucine  (cytoplasm)

6487. PAS chr3 0357 M8 GLNG Golgi N linked glycosylation I sec ManI complex
   6 H2O + PAS_chr3_0357_M8 => 6 man + PAS_chr3_0357_M8_M5  (Golgi)

6488. PAS chr3 0357 M8 GLNG Golgi N linked glycosylation II sec ManII complex
   2 H2O + PAS_chr3_0357_M8_M5 => 2 man + PAS_chr3_0357_M8_M3  (Golgi)

6489. PAS chr3 0357 M8 GLNG Golgi N linked glycosylation III sec GnTI complex
   2 UDP-N-acetyl-D-glucosamine + PAS_chr3_0357_M8_M3 => 2 H+ + 2 UDP C9H11N2O12P2 + PAS_chr3_0357_M8_GNG_M3GNA3  (Golgi)

6490. PAS chr3 0357 M8 GLNG Golgi N linked glycosylation II sec GnTII complex
   2 UDP-N-acetyl-D-glucosamine + PAS_chr3_0357_M8_GNG_M3GNA3 => 2 H+ + 2 UDP C9H11N2O12P2 + PAS_chr3_0357_M8_GNG_M3GNA4  (Golgi)

6491. PAS chr3 0357 M8 GLNG Golgi N linked glycosylation II sec GalT complex
   4 UDPgalactose + PAS_chr3_0357_M8_GNG_M3GNA4 => 4 UDP C9H11N2O12P2 + PAS_chr3_0357_M8_GNG_M3GNA4G2  (Golgi)

6492. PAS chr3 0357 M8 GLNG Golgi N linked glycosylation II sec SiaT complex
   4 cmpacnam + PAS_chr3_0357_M8_GNG_M3GNA4G2 => 4 CMP C9H12N3O8P + PAS_chr3_0357_M8_GNG_M3GNA4G2S2  (Golgi)

6493. PAS_chr3_0357_M8_GNG_M3GNA4G2S2 Mature
   PAS_chr3_0357_M8_GNG_M3GNA4G2S2 => PAS_chr3_0357_M8_GNG_M3GNA4G2S2_mature  (Golgi)

6494. PAS_chr3_0365 folding into m
   PAS_chr3_0365_peptide => PAS_chr3_0365_folding  (mitochondrion)

6495. PAS_chr3_0365 Misfolding
   PAS_chr3_0365_folding => PAS_chr3_0365_misfolding  (mitochondrion)

6496. PAS_chr3_0365 Misfolding
   PAS_chr3_0365_misfolding => PAS_chr3_0365_subunit  (mitochondrion)

6497. PAS_chr3_0368_degradation_misfolding_c
   PAS_chr3_0368_misfolding => PAS_chr3_0368_subunit  (cytoplasm)

6498. r_PAS_chr3_0368_subunit_degradation
   1554 H2O + 1554 ATP + PAS_chr3_0368_subunit => 1554 H+ + 1554 Phosphate + 39 L-Glutamine + 78 L-Glutamate + 1554 ADP + 33 L-Methionine + 90 L-Serine + 79 L-Alanine + 61 L-Aspartate + 68 Glycine + 41 L-Asparagine + 38 L-Arginine + 15 L-Tryptophan + 66 L-Phenylalanine + 81 L-Lysine + 36 L-Tyrosine + 66 L-Threonine + 20 L-Cysteine + 126 L-Leucine + 27 L-Histidine + 80 L-Valine + 64 L-Proline + 89 L-Isoleucine  (cytoplasm)

6499. PAS chr3 0368 OG M1 M8 GLNG Golgi N linked glycosylation I sec ManI complex
   6 H2O + PAS_chr3_0368_OG_M1_M8 => 6 man + PAS_chr3_0368_OG_M1_M8_M5  (Golgi)

6500. PAS chr3 0368 OG M1 M8 GLNG Golgi N linked glycosylation II sec ManII complex
   2 H2O + PAS_chr3_0368_OG_M1_M8_M5 => 2 man + PAS_chr3_0368_OG_M1_M8_M3  (Golgi)

6501. PAS chr3 0368 OG M1 M8 GLNG Golgi N linked glycosylation III sec GnTI complex
   2 UDP-N-acetyl-D-glucosamine + PAS_chr3_0368_OG_M1_M8_M3 => 2 H+ + 2 UDP C9H11N2O12P2 + PAS_chr3_0368_OG_M1_M8_GNG_M3GNA3  (Golgi)

6502. PAS chr3 0368 OG M1 M8 GLNG Golgi N linked glycosylation II sec GnTII complex
   2 UDP-N-acetyl-D-glucosamine + PAS_chr3_0368_OG_M1_M8_GNG_M3GNA3 => 2 H+ + 2 UDP C9H11N2O12P2 + PAS_chr3_0368_OG_M1_M8_GNG_M3GNA4  (Golgi)

6503. PAS chr3 0368 OG M1 M8 GLNG Golgi N linked glycosylation II sec GalT complex
   4 UDPgalactose + PAS_chr3_0368_OG_M1_M8_GNG_M3GNA4 => 4 UDP C9H11N2O12P2 + PAS_chr3_0368_OG_M1_M8_GNG_M3GNA4G2  (Golgi)

6504. PAS chr3 0368 OG M1 M8 GLNG Golgi N linked glycosylation II sec SiaT complex
   4 cmpacnam + PAS_chr3_0368_OG_M1_M8_GNG_M3GNA4G2 => 4 CMP C9H12N3O8P + PAS_chr3_0368_OG_M1_M8_GNG_M3GNA4G2S2  (Golgi)

6505. PAS chr3 0368 OG M1 M8 GNG M3GNA4G2S2 GLOG Golgi O linked manosylation I sec KTR complex
   2 GDP-D-mannose + PAS_chr3_0368_OG_M1_M8_GNG_M3GNA4G2S2 => 2 GDP + PAS_chr3_0368_OG_M1_M8_GNG_M3GNA4G2S2_GOG_G1  (Golgi)

6506. PAS_chr3_0368_OG_M1_M8_GNG_M3GNA4G2S2_GOG_G1 Mature
   PAS_chr3_0368_OG_M1_M8_GNG_M3GNA4G2S2_GOG_G1 => PAS_chr3_0368_OG_M1_M8_GNG_M3GNA4G2S2_GOG_G1_mature  (Golgi)

6507. PAS chr3 0369 GPI G6 ERAD sec Dsk2p Rad23p Uba1p complex
   PAS_chr3_0369_GPI_G6_misf_G6 => PAS_chr3_0369_misfolding  (cytoplasm)

6508. PAS_chr3_0369_degradation_misfolding_c
   PAS_chr3_0369_misfolding => PAS_chr3_0369_subunit  (cytoplasm)

6509. r_PAS_chr3_0369_subunit_degradation
   643 H2O + 643 ATP + PAS_chr3_0369_subunit => 643 H+ + 643 Phosphate + 13 L-Glutamine + 11 L-Glutamate + 643 ADP + 6 L-Methionine + 44 L-Serine + 23 L-Alanine + 12 L-Aspartate + 25 Glycine + 25 L-Asparagine + 18 L-Arginine + 10 L-Tryptophan + 39 L-Phenylalanine + 20 L-Lysine + 22 L-Tyrosine + 32 L-Threonine + 8 L-Cysteine + 81 L-Leucine + 10 L-Histidine + 42 L-Valine + 22 L-Proline + 33 L-Isoleucine  (cytoplasm)

6510. PAS_chr3_0369_GPI_G6 Mature
   PAS_chr3_0369_GPI_G6 => PAS_chr3_0369_GPI_G6_mature  (Golgi)

6511. PAS_chr3_0371_degradation_misfolding_c
   PAS_chr3_0371_misfolding => PAS_chr3_0371_subunit  (cytoplasm)

6512. r_PAS_chr3_0371_subunit_degradation
   497 H2O + 497 ATP + PAS_chr3_0371_subunit => 497 H+ + 497 Phosphate + 14 L-Glutamine + 31 L-Glutamate + 497 ADP + 14 L-Methionine + 16 L-Serine + 34 L-Alanine + 24 L-Aspartate + 32 Glycine + 12 L-Asparagine + 15 L-Arginine + 5 L-Tryptophan + 16 L-Phenylalanine + 30 L-Lysine + 26 L-Tyrosine + 26 L-Threonine + 2 L-Cysteine + 25 L-Leucine + 9 L-Histidine + 29 L-Valine + 13 L-Proline + 11 L-Isoleucine  (cytoplasm)

6513. PAS chr3 0371 M8 GLNG Golgi N linked glycosylation I sec ManI complex
   3 H2O + PAS_chr3_0371_M8 => 3 man + PAS_chr3_0371_M8_M5  (Golgi)

6514. PAS chr3 0371 M8 GLNG Golgi N linked glycosylation II sec ManII complex
   H2O + PAS_chr3_0371_M8_M5 => man + PAS_chr3_0371_M8_M3  (Golgi)

6515. PAS chr3 0371 M8 GLNG Golgi N linked glycosylation III sec GnTI complex
   UDP-N-acetyl-D-glucosamine + PAS_chr3_0371_M8_M3 => H+ + UDP C9H11N2O12P2 + PAS_chr3_0371_M8_GNG_M3GNA3  (Golgi)

6516. PAS chr3 0371 M8 GLNG Golgi N linked glycosylation II sec GnTII complex
   UDP-N-acetyl-D-glucosamine + PAS_chr3_0371_M8_GNG_M3GNA3 => H+ + UDP C9H11N2O12P2 + PAS_chr3_0371_M8_GNG_M3GNA4  (Golgi)

6517. PAS chr3 0371 M8 GLNG Golgi N linked glycosylation II sec GalT complex
   2 UDPgalactose + PAS_chr3_0371_M8_GNG_M3GNA4 => 2 UDP C9H11N2O12P2 + PAS_chr3_0371_M8_GNG_M3GNA4G2  (Golgi)

6518. PAS chr3 0371 M8 GLNG Golgi N linked glycosylation II sec SiaT complex
   2 cmpacnam + PAS_chr3_0371_M8_GNG_M3GNA4G2 => 2 CMP C9H12N3O8P + PAS_chr3_0371_M8_GNG_M3GNA4G2S2  (Golgi)

6519. PAS_chr3_0371_M8_GNG_M3GNA4G2S2 Mature
   PAS_chr3_0371_M8_GNG_M3GNA4G2S2 => PAS_chr3_0371_M8_GNG_M3GNA4G2S2_mature  (Golgi)

6520. PAS_chr3_0371_M8_GNG_M3GNA4G2S2_mature_GLER3_final demand
   PAS_chr3_0371_mature => PAS_chr3_0371_folding  (endoplasmic reticulum)

6521. PAS chr3 0386 ERAD misfold sec Kar2p complex
   10 ATP + 10 H2O + PAS_chr3_0386 => 10 ADP + 10 Phosphate + 10 H+ + PAS_chr3_0386_misf  (endoplasmic reticulum)

6522. PAS_chr3_0386_ERAD2B
   PAS_chr3_0386_misf => PAS_chr3_0386_misf_G1  (endoplasmic reticulum)

6523. PAS_chr3_0386_ER no real function3
   PAS_chr3_0386_misf_G1 => PAS_chr3_0386_misf_G2  (endoplasmic reticulum)

6524. PAS_chr3_0386_ER no real function4
   PAS_chr3_0386_misf_G2 => PAS_chr3_0386_misf_G3  (endoplasmic reticulum)

6525. PAS chr3 0386 GPImisfoldII
   PAS_chr3_0386_misf_G3 => PAS_chr3_0386_misf_G4  (endoplasmic reticulum)

6526. PAS chr3 0386 sec Ubc6p Ubc7p Hrd1p Hrd3p Der1p complex
   PAS_chr3_0386_misf_G4 => PAS_chr3_0386_misf_G5  (endoplasmic reticulum)

6527. PAS_chr3_0386_ERADM2_sec_Ubc6p_Ubc7p_Doa10p_complex
   PAS_chr3_0386_misf_G4 => PAS_chr3_0386_misf_G5  (endoplasmic reticulum)

6528. PAS_chr3_0386_cycle_accumulation
   PAS_chr3_0386_misf => PAS_chr3_0386_misf2  (endoplasmic reticulum)

6529. PAS chr3 0386 cycle accumulation sec acc kar2p complex
   100 ATP + 100 H2O + PAS_chr3_0386_misf2 => 100 ADP + 100 Phosphate + 100 H+ + PAS_chr3_0386_misfolding_acc  (endoplasmic reticulum)

6530. PAS chr3 0386 ERAD sec Dsk2p Rad23p Uba1p complex
   PAS_chr3_0386_misf_G6 => PAS_chr3_0386_misfolding  (cytoplasm)

6531. PAS_chr3_0386_degradation_misfolding_c
   PAS_chr3_0386_misfolding => PAS_chr3_0386_subunit  (cytoplasm)

6532. r_PAS_chr3_0386_subunit_degradation
   509 H2O + 509 ATP + PAS_chr3_0386_subunit => 509 H+ + 509 Phosphate + 13 L-Glutamine + 13 L-Glutamate + 509 ADP + 8 L-Methionine + 31 L-Serine + 23 L-Alanine + 13 L-Aspartate + 22 Glycine + 8 L-Asparagine + 16 L-Arginine + 9 L-Tryptophan + 34 L-Phenylalanine + 22 L-Lysine + 28 L-Tyrosine + 24 L-Threonine + 3 L-Cysteine + 62 L-Leucine + 7 L-Histidine + 21 L-Valine + 11 L-Proline + 25 L-Isoleucine  (cytoplasm)

6533. PAS_chr3_0386_COPII_TransM_ERGL1B_sec_Sec12p_Sar1p_Sec23p_Sec24p_Bet1p_Bos1p_complex Pre budding complex forming for soluble proteins
   H2O + GTP + PAS_chr3_0386 => Phosphate + H+ + GDP + PAS_chr3_0386_COP_coated  (endoplasmic reticulum)

6534. PAS_chr3_0386_COPII_TransM_ERGL1B_sec_Sec12p_Sar1p_Shl23p_Lst1p_Bet1p_Bos1p_complex Pre budding complex forming for soluble proteins
   H2O + GTP + PAS_chr3_0386 => Phosphate + H+ + GDP + PAS_chr3_0386_COP_coated  (endoplasmic reticulum)

6535. PAS_chr3_0386 Mature
   PAS_chr3_0386 => PAS_chr3_0386_mature  (Golgi)

6536. PAS_chr3_0402 folding into m
   PAS_chr3_0402_peptide => PAS_chr3_0402_folding  (mitochondrion)

6537. PAS_chr3_0402 Misfolding
   PAS_chr3_0402_folding => PAS_chr3_0402_misfolding  (mitochondrion)

6538. PAS_chr3_0402 Misfolding
   PAS_chr3_0402_misfolding => PAS_chr3_0402_subunit  (mitochondrion)

6539. PAS_chr3_0408 folding into m
   PAS_chr3_0408_peptide => PAS_chr3_0408_folding  (mitochondrion)

6540. PAS_chr3_0408 Misfolding
   PAS_chr3_0408_folding => PAS_chr3_0408_misfolding  (mitochondrion)

6541. PAS_chr3_0408 Misfolding
   PAS_chr3_0408_misfolding => PAS_chr3_0408_subunit  (mitochondrion)

6542. PAS_chr3_0409_degradation_misfolding_c
   PAS_chr3_0409_misfolding => PAS_chr3_0409_subunit  (cytoplasm)

6543. r_PAS_chr3_0409_subunit_degradation
   1111 H2O + 1111 ATP + PAS_chr3_0409_subunit => 1111 H+ + 1111 Phosphate + 21 L-Glutamine + 65 L-Glutamate + 1111 ADP + 15 L-Methionine + 74 L-Serine + 51 L-Alanine + 38 L-Aspartate + 61 Glycine + 39 L-Asparagine + 40 L-Arginine + 14 L-Tryptophan + 38 L-Phenylalanine + 51 L-Lysine + 15 L-Tyrosine + 57 L-Threonine + 10 L-Cysteine + 86 L-Leucine + 18 L-Histidine + 57 L-Valine + 39 L-Proline + 67 L-Isoleucine  (cytoplasm)

6544. PAS chr3 0409 OG M1 GLOG Golgi O linked manosylation I sec KTR complex
   4 GDP-D-mannose + PAS_chr3_0409_OG_M1 => 4 GDP + PAS_chr3_0409_OG_M1_GOG_G1  (Golgi)

6545. PAS_chr3_0409_OG_M1_GOG_G1 Mature
   PAS_chr3_0409_OG_M1_GOG_G1 => PAS_chr3_0409_OG_M1_GOG_G1_mature  (Golgi)

6546. PAS_chr3_0424 folding into m
   PAS_chr3_0424_peptide => PAS_chr3_0424_folding  (mitochondrion)

6547. PAS_chr3_0424 Misfolding
   PAS_chr3_0424_folding => PAS_chr3_0424_misfolding  (mitochondrion)

6548. PAS_chr3_0424 Misfolding
   PAS_chr3_0424_misfolding => PAS_chr3_0424_subunit  (mitochondrion)

6549. PAS_chr3_0425_degradation_misfolding_c
   PAS_chr3_0425_misfolding => PAS_chr3_0425_subunit  (cytoplasm)

6550. r_PAS_chr3_0425_subunit_degradation
   430 H2O + 430 ATP + PAS_chr3_0425_subunit => 430 H+ + 430 Phosphate + 23 L-Glutamine + 14 L-Glutamate + 430 ADP + 4 L-Methionine + 19 L-Serine + 10 L-Alanine + 19 L-Aspartate + 16 Glycine + 7 L-Asparagine + 15 L-Arginine + 6 L-Tryptophan + 28 L-Phenylalanine + 20 L-Lysine + 20 L-Tyrosine + 20 L-Threonine + 2 L-Cysteine + 28 L-Leucine + 16 L-Histidine + 24 L-Valine + 16 L-Proline + 25 L-Isoleucine  (cytoplasm)

6551. PAS chr3 0425 M8 GLNG Golgi N linked glycosylation I sec ManI complex
   9 H2O + PAS_chr3_0425_M8 => 9 man + PAS_chr3_0425_M8_M5  (Golgi)

6552. PAS chr3 0425 M8 GLNG Golgi N linked glycosylation II sec ManII complex
   3 H2O + PAS_chr3_0425_M8_M5 => 3 man + PAS_chr3_0425_M8_M3  (Golgi)

6553. PAS chr3 0425 M8 GLNG Golgi N linked glycosylation III sec GnTI complex
   3 UDP-N-acetyl-D-glucosamine + PAS_chr3_0425_M8_M3 => 3 H+ + 3 UDP C9H11N2O12P2 + PAS_chr3_0425_M8_GNG_M3GNA3  (Golgi)

6554. PAS chr3 0425 M8 GLNG Golgi N linked glycosylation II sec GnTII complex
   3 UDP-N-acetyl-D-glucosamine + PAS_chr3_0425_M8_GNG_M3GNA3 => 3 H+ + 3 UDP C9H11N2O12P2 + PAS_chr3_0425_M8_GNG_M3GNA4  (Golgi)

6555. PAS chr3 0425 M8 GLNG Golgi N linked glycosylation II sec GalT complex
   6 UDPgalactose + PAS_chr3_0425_M8_GNG_M3GNA4 => 6 UDP C9H11N2O12P2 + PAS_chr3_0425_M8_GNG_M3GNA4G2  (Golgi)

6556. PAS chr3 0425 M8 GLNG Golgi N linked glycosylation II sec SiaT complex
   6 cmpacnam + PAS_chr3_0425_M8_GNG_M3GNA4G2 => 6 CMP C9H12N3O8P + PAS_chr3_0425_M8_GNG_M3GNA4G2S2  (Golgi)

6557. PAS_chr3_0425_M8_GNG_M3GNA4G2S2 Mature
   PAS_chr3_0425_M8_GNG_M3GNA4G2S2 => PAS_chr3_0425_M8_GNG_M3GNA4G2S2_mature  (Golgi)

6558. PAS_chr3_0428_DSB_PDI_BIP_NEFS_complex Formation of folding complex with Kar2ATP and disulfide bond formation
   2.475 ATP + 2.475 H2O + PAS_chr3_0428 => 2.475 ADP + 2.475 Phosphate + 2.475 H+ + PAS_chr3_0428_Kar2ATPcplx  (endoplasmic reticulum)

6559. PAS chr3 0428 DSB ERAD sec Dsk2p Rad23p Uba1p complex
   PAS_chr3_0428_DSB_misf_G6 => PAS_chr3_0428_misfolding  (cytoplasm)

6560. PAS_chr3_0428_degradation_misfolding_c
   PAS_chr3_0428_misfolding => PAS_chr3_0428_subunit  (cytoplasm)

6561. r_PAS_chr3_0428_subunit_degradation
   128 H2O + 128 ATP + PAS_chr3_0428_subunit => 128 H+ + 128 Phosphate + 3 L-Glutamine + 6 L-Glutamate + 128 ADP + 6 L-Methionine + 3 L-Serine + 6 L-Alanine + 9 L-Aspartate + 5 Glycine + 10 L-Asparagine + 5 L-Arginine + 2 L-Tryptophan + 3 L-Phenylalanine + 11 L-Lysine + 2 L-Tyrosine + 3 L-Threonine + 4 L-Cysteine + 8 L-Leucine + L-Histidine + 3 L-Valine + 10 L-Proline  (cytoplasm)

6562. PAS_chr3_0428_DSB Mature
   PAS_chr3_0428_DSB => PAS_chr3_0428_DSB_mature  (Golgi)

6563. PAS_chr3_0429 folding into m
   PAS_chr3_0429_peptide => PAS_chr3_0429_folding  (mitochondrion)

6564. PAS_chr3_0429 Misfolding
   PAS_chr3_0429_folding => PAS_chr3_0429_misfolding  (mitochondrion)

6565. PAS_chr3_0429 Misfolding
   PAS_chr3_0429_misfolding => PAS_chr3_0429_subunit  (mitochondrion)

6566. PAS_chr3_0434 folding into m
   PAS_chr3_0434_peptide => PAS_chr3_0434_folding  (mitochondrion)

6567. PAS_chr3_0434 Misfolding
   PAS_chr3_0434_folding => PAS_chr3_0434_misfolding  (mitochondrion)

6568. PAS_chr3_0434 Misfolding
   PAS_chr3_0434_misfolding => PAS_chr3_0434_subunit  (mitochondrion)

6569. PAS_chr3_0440_degradation_misfolding_c
   PAS_chr3_0440_misfolding => PAS_chr3_0440_subunit  (cytoplasm)

6570. r_PAS_chr3_0440_subunit_degradation
   717 H2O + 717 ATP + PAS_chr3_0440_subunit => 717 H+ + 717 Phosphate + 20 L-Glutamine + 22 L-Glutamate + 717 ADP + 19 L-Methionine + 34 L-Serine + 47 L-Alanine + 31 L-Aspartate + 44 Glycine + 24 L-Asparagine + 22 L-Arginine + 14 L-Tryptophan + 42 L-Phenylalanine + 27 L-Lysine + 15 L-Tyrosine + 25 L-Threonine + 5 L-Cysteine + 51 L-Leucine + 12 L-Histidine + 43 L-Valine + 20 L-Proline + 36 L-Isoleucine  (cytoplasm)

6571. PAS chr3 0440 M8 GLNG Golgi N linked glycosylation I sec ManI complex
   6 H2O + PAS_chr3_0440_M8 => 6 man + PAS_chr3_0440_M8_M5  (Golgi)

6572. PAS chr3 0440 M8 GLNG Golgi N linked glycosylation II sec ManII complex
   2 H2O + PAS_chr3_0440_M8_M5 => 2 man + PAS_chr3_0440_M8_M3  (Golgi)

6573. PAS chr3 0440 M8 GLNG Golgi N linked glycosylation III sec GnTI complex
   2 UDP-N-acetyl-D-glucosamine + PAS_chr3_0440_M8_M3 => 2 H+ + 2 UDP C9H11N2O12P2 + PAS_chr3_0440_M8_GNG_M3GNA3  (Golgi)

6574. PAS chr3 0440 M8 GLNG Golgi N linked glycosylation II sec GnTII complex
   2 UDP-N-acetyl-D-glucosamine + PAS_chr3_0440_M8_GNG_M3GNA3 => 2 H+ + 2 UDP C9H11N2O12P2 + PAS_chr3_0440_M8_GNG_M3GNA4  (Golgi)

6575. PAS chr3 0440 M8 GLNG Golgi N linked glycosylation II sec GalT complex
   4 UDPgalactose + PAS_chr3_0440_M8_GNG_M3GNA4 => 4 UDP C9H11N2O12P2 + PAS_chr3_0440_M8_GNG_M3GNA4G2  (Golgi)

6576. PAS chr3 0440 M8 GLNG Golgi N linked glycosylation II sec SiaT complex
   4 cmpacnam + PAS_chr3_0440_M8_GNG_M3GNA4G2 => 4 CMP C9H12N3O8P + PAS_chr3_0440_M8_GNG_M3GNA4G2S2  (Golgi)

6577. PAS_chr3_0440_M8_GNG_M3GNA4G2S2 Mature
   PAS_chr3_0440_M8_GNG_M3GNA4G2S2 => PAS_chr3_0440_M8_GNG_M3GNA4G2S2_mature  (Golgi)

6578. PAS_chr3_0454_degradation_misfolding_c
   PAS_chr3_0454_misfolding => PAS_chr3_0454_subunit  (cytoplasm)

6579. r_PAS_chr3_0454_subunit_degradation
   345 H2O + 345 ATP + PAS_chr3_0454_subunit => 345 H+ + 345 Phosphate + 8 L-Glutamine + 5 L-Glutamate + 345 ADP + 5 L-Methionine + 32 L-Serine + 16 L-Alanine + 6 L-Aspartate + 10 Glycine + 15 L-Asparagine + 6 L-Arginine + 6 L-Tryptophan + 19 L-Phenylalanine + 9 L-Lysine + 12 L-Tyrosine + 13 L-Threonine + 5 L-Cysteine + 37 L-Leucine + 5 L-Histidine + 27 L-Valine + 8 L-Proline + 23 L-Isoleucine  (cytoplasm)

6580. PAS chr3 0454 OG M1 M8 GLNG Golgi N linked glycosylation I sec ManI complex
   6 H2O + PAS_chr3_0454_OG_M1_M8 => 6 man + PAS_chr3_0454_OG_M1_M8_M5  (Golgi)

6581. PAS chr3 0454 OG M1 M8 GLNG Golgi N linked glycosylation II sec ManII complex
   2 H2O + PAS_chr3_0454_OG_M1_M8_M5 => 2 man + PAS_chr3_0454_OG_M1_M8_M3  (Golgi)

6582. PAS chr3 0454 OG M1 M8 GLNG Golgi N linked glycosylation III sec GnTI complex
   2 UDP-N-acetyl-D-glucosamine + PAS_chr3_0454_OG_M1_M8_M3 => 2 H+ + 2 UDP C9H11N2O12P2 + PAS_chr3_0454_OG_M1_M8_GNG_M3GNA3  (Golgi)

6583. PAS chr3 0454 OG M1 M8 GLNG Golgi N linked glycosylation II sec GnTII complex
   2 UDP-N-acetyl-D-glucosamine + PAS_chr3_0454_OG_M1_M8_GNG_M3GNA3 => 2 H+ + 2 UDP C9H11N2O12P2 + PAS_chr3_0454_OG_M1_M8_GNG_M3GNA4  (Golgi)